Citric acid cycle in Limosilactobacillus reuteri MM2-3
Subsystem of Lactobacillus_reuteri_MM2_3_ (opencobra/cobratoolbox), a genome-scale metabolic model of Limosilactobacillus reuteri MM2-3. It holds 3 reactions and 2 genes.

reaction | equation | compartment | EC | gene rule | PMID
FRD7: fumarate reductase | Fumarate + Ubiquinol-8 -> Ubiquinone-8 + Succinate | cytosol | - | - | -
FUM: fumarase | H2O + Fumarate <-> (S)-malate(2-) | cytosol | 4.2.1.2 | 585517.3.peg.726 | -
ME1: malic enzyme (NAD) | NAD+ + (S)-malate(2-) -> NADH + CO2 + pyruvate | cytosol | 1.1.1.38, 1.1.1.39 | 585517.3.peg.727 | -

Genes: 585517.3.peg.726, 585517.3.peg.727